AGORA2 Salmonella enterica subsp enterica serovar Schwarzengrund str SL480: Beta-alanine metabolism
Organism: Salmonella enterica subsp enterica serovar Schwarzengrund str SL480
8 reactions and 22 genes.

1. Aminobutyraldehyde Dehydrogenase, EC 1.2.1.-, 1.2.1.19, 1.2.1.3
   4-Aminobutanal + H2O + NAD+ → 4-Aminobutanoate + 2 H+ + NADH  (cytosol)
   Genes: (WP_001097664.1 or WP_000153505.1 or SESB_RS15295 or WP_000183993.1 or WP_000985846.1 or WP_001075649.1) or SESB_RS05015 or (WP_000799940.1 or SESB_RS02550 or WP_001289141.1)
   Rhea 19108; KEGG R02549; MetaNetX MNXR95191

2. 4-Aminobutyraldehyde:nad[c]+ oxidoreductase, EC 1.2.1.3
   4-Aminobutanal + H2O + NADP+ ⇌ 4-Aminobutanoate + 2 H+ + NADPH  (cytosol)
   Genes: WP_000985846.1 or WP_000183993.1 or WP_001075649.1 or SESB_RS15295 or WP_000153505.1 or WP_001097664.1
   MetaNetX MNXR14923

3. Aspartate 1-Decarboxylase, EC 4.1.1.11, 4.1.1.15
   L-aspartate + H+ → beta-alanine + CO2  (cytosol)
   Genes: (WP_000621526.1 or SESB_RS01785) or (WP_000978689.1 or WP_001278580.1)
   Rhea 19500; KEGG R00489; MetaNetX MNXR96077

4. beta-Alanyl-N(pai)-methyl-L-histidine hydrolase
   Anserine + H2O ⇌ 3-Methylhistidine + beta-alanine  (cytosol)
   Genes: WP_000444529.1

5. N-(D-1-carboxyethyl)-beta-alanine:NAD+ oxidoreductase(beta-alanine-forming)
   beta-Alanopine + H2O + NAD+ ⇌ beta-alanine + H+ + NADH + Pyruvate  (cytosol)
   Genes: SESB_RS01325 or WP_000624379.1 or SESB_RS21605

6. N-Acetyl-beta-alanine amidohydrolase
   H2O + N-Acetyl-beta-alanine ⇌ Acetate + beta-alanine  (cytosol)
   Genes: SESB_RS09215 or WP_000271186.1

7. beta-Alanyl-CoA cmmonia-lyase
   beta-Alanyl-CoA ⇌ H+ + Ammonium + acryloyl-CoA(4-)  (cytosol)
   Genes: WP_001230050.1 or SESB_RS13860

8. Beta-Aminopropion Aldehyde:NAD+ Oxidoreductase
   beta-Aminopropion aldehyde + H2O + NAD+ → beta-alanine + 2 H+ + NADH  (cytosol)
   Genes: WP_001097664.1 or SESB_RS15295 or WP_000153505.1 or WP_001075649.1 or WP_000183993.1 or WP_000985846.1
   MetaNetX MNXR95891